Pathway: Nucleotide metabolism - Corynebacterium pseudotuberculosis 267
KEGG pathway cor01232
Organism: Corynebacterium pseudotuberculosis 267 (Prokaryotes > Bacteria > Actinomycetota > Corynebacterium)
Projected from a reference pathway through KEGG orthologs, so not all of it need apply to this organism.
Class: Pathway map

Deoxyribonucleotide biosynthesis, ADP/GDP/CDP/UDP => dATP/dGTP/dCTP/dUTP (module M00053, complete in this genome):
Step 1: ADP => dADP. dADP + Thioredoxin disulfide + H2O <=> Thioredoxin + ADP (R02017, EC 1.17.4.1). Catalysed by ribonucleoside-diphosphate reductase alpha chain: nrdE (Cp267_1741); ribonucleoside-diphosphate reductase beta chain: nrdF2 (Cp267_1738), nrdF (Cp267_1795).
Step 2: dADP <=> dATP. ATP + dADP <=> ADP + dATP (R01137, EC 2.7.4.6). Catalysed by nucleoside-diphosphate kinase: ndk (Cp267_1653).
Step 3: New starting compound: GDP => dGDP. dGDP + Thioredoxin disulfide + H2O <=> GDP + Thioredoxin (R02019, EC 1.17.4.1). Catalysed by ribonucleoside-diphosphate reductase alpha chain: nrdE; ribonucleoside-diphosphate reductase beta chain: nrdF2, nrdF.
Step 4: dGDP <=> dGTP. ATP + dGDP <=> ADP + dGTP (R01857, EC 2.7.4.6). Catalysed by nucleoside-diphosphate kinase: ndk.
Step 5: New starting compound: CDP => dCDP. dCDP + Thioredoxin disulfide + H2O <=> Thioredoxin + CDP (R02024, EC 1.17.4.1). Catalysed by ribonucleoside-diphosphate reductase alpha chain: nrdE; ribonucleoside-diphosphate reductase beta chain: nrdF2, nrdF.
Step 6: dCDP <=> dCTP. ATP + dCDP <=> ADP + dCTP (R02326, EC 2.7.4.6). Catalysed by nucleoside-diphosphate kinase: ndk.
Step 7: New starting compound: UDP <=> dUDP. dUDP + Thioredoxin disulfide + H2O <=> Thioredoxin + UDP (R02018, EC 1.17.4.1). Catalysed by ribonucleoside-diphosphate reductase alpha chain: nrdE; ribonucleoside-diphosphate reductase beta chain: nrdF2, nrdF.
Step 8: dUDP <=> dUTP. ATP + dUDP <=> ADP + dUTP (R02331, EC 2.7.4.6). Catalysed by nucleoside-diphosphate kinase: ndk.

Pyrimidine deoxyribonucleotide biosynthesis, UDP => dTTP (module M00938, complete in this genome):
Step 1: UDP <=> dUDP. Reaction R02018 (nrdE, nrdF2, nrdF), as in step 7 of module M00053.
Step 2: dUDP <=> dUTP. Reaction R02331 (ndk), as in step 8 of module M00053.
Step 3: dUTP => dUMP. dUTP + H2O <=> dUMP + Diphosphate (R02100, EC 3.6.1.23). Catalysed by dUTP diphosphatase: dut (Cp267_1257).
Step 4: dUMP => dTMP. dUMP + 5,10-Methylenetetrahydrofolate <=> Dihydrofolate + dTMP (R02101, EC 2.1.1.45). Catalysed by thymidylate synthase: thyA (Cp267_0661). Alternatively: 5,10-Methylenetetrahydrofolate + dUMP + NADPH + H+ <=> Tetrahydrofolate + dTMP + NADP+ (R06613, EC 2.1.1.148). Catalysed by thymidylate synthase (FAD): thyX (Cp267_1322).
Step 5: dTMP => dTDP. ATP + dTMP <=> ADP + dTDP (R02094, EC 2.7.4.9). Catalysed by dTMP kinase: tmk (Cp267_0537).
Step 6: dTDP <=> dTTP. ATP + dTDP <=> ADP + dTTP (R02093, EC 2.7.4.6). Catalysed by nucleoside-diphosphate kinase: ndk.

Guanine ribonucleotide biosynthesis, IMP => GDP,GTP (module M00050, complete in this genome):
Step 1: IMP => Xanthosine 5'-phosphate. IMP + NAD+ + H2O <=> Xanthosine 5'-phosphate + NADH + H+ (R01130, EC 1.1.1.205). Catalysed by IMP dehydrogenase: guaB (Cp267_0442), guaB2 (Cp267_0443).
Step 2: Xanthosine 5'-phosphate => GMP. ATP + Xanthosine 5'-phosphate + Ammonia <=> AMP + Diphosphate + GMP (R01230, EC 6.3.5.2). Catalysed by GMP synthase (glutamine-hydrolysing): guaA (Cp267_0445), Cp267_1129. Alternatively: ATP + Xanthosine 5'-phosphate + L-Glutamine + H2O <=> AMP + Diphosphate + GMP + L-Glutamate (R01231, EC 6.3.5.2). Catalysed by GMP synthase (glutamine-hydrolysing): guaA, Cp267_1129.
Step 3: GMP <=> GDP. ATP + GMP <=> ADP + GDP (R00332, EC 2.7.4.8). Catalysed by guanylate kinase: gmk (Cp267_1176).
Step 4: GDP <=> GTP. ATP + GDP <=> ADP + GTP (R00330, EC 2.7.4.6). Catalysed by nucleoside-diphosphate kinase: ndk.

Adenine ribonucleotide biosynthesis, IMP => ADP,ATP (module M00049, complete in this genome):
Step 1: IMP => N6-(1,2-Dicarboxyethyl)-AMP. GTP + IMP + L-Aspartate <=> GDP + Orthophosphate + N6-(1,2-Dicarboxyethyl)-AMP (R01135, EC 6.3.4.4). Catalysed by adenylosuccinate synthase: purA (Cp267_1921).
Step 2: N6-(1,2-Dicarboxyethyl)-AMP => AMP. N6-(1,2-Dicarboxyethyl)-AMP <=> Fumarate + AMP (R01083, EC 4.3.2.2). Catalysed by adenylosuccinate lyase: purB (Cp267_1804).
Step 3: AMP <=> ADP. ATP + AMP <=> 2 ADP (R00127, EC 2.7.4.3). Catalysed by adenylate kinase: adk (Cp267_0400).
Step 4: ADP <=> ATP. ATP + NDP <=> ADP + Nucleoside triphosphate (R00331, EC 2.7.4.6). Catalysed by nucleoside-diphosphate kinase: ndk.

Adenine ribonucleotide degradation, AMP => Urate (module M00958, partly present):
Step 1: AMP => IMP. Reaction R00181. No gene is listed for this step.
Step 2: IMP => Inosine. IMP + H2O <=> Inosine + Orthophosphate (R01126, EC 3.1.3.5). Catalysed by 5'-nucleotidase: Cp267_1565.
Step 3: From the substrate of step 1: AMP => Adenosine. AMP + H2O <=> Adenosine + Orthophosphate (R00183, EC 3.1.3.5). Catalysed by 5'-nucleotidase: Cp267_1565.
Step 4: Adenosine => Inosine. Adenosine + H2O <=> Inosine + Ammonia (R01560, EC 3.5.4.4). Catalysed by adenosine deaminase: add (Cp267_0485); purine-nucleoside/S-methyl-5'-thioadenosine phosphorylase / adenosine deaminase: Cp267_1446.
Step 5: Inosine <=> Hypoxanthine. Inosine + Orthophosphate <=> Hypoxanthine + alpha-D-Ribose 1-phosphate (R01863, EC 2.4.2.1). Catalysed by purine-nucleoside phosphorylase: deoD (Cp267_0169); purine-nucleoside/S-methyl-5'-thioadenosine phosphorylase / adenosine deaminase: Cp267_1446.
Step 6: Hypoxanthine => Xanthine. Reaction R01768 or R01769. No gene is listed for this step.
Step 7: Xanthine => Urate. Reaction R02103 or R02107. No gene is listed for this step.

Pyrimidine ribonucleotide biosynthesis, UMP => UDP/UTP,CDP/CTP (module M00052, partly present):
Step 1: UMP <=> UDP. ATP + UMP <=> ADP + UDP (R00158, EC 2.7.4.22). Catalysed by uridylate kinase: pyrH (Cp267_1365).
Step 2: UDP <=> UTP. ATP + UDP <=> ADP + UTP (R00156, EC 2.7.4.6). Catalysed by nucleoside-diphosphate kinase: ndk.
Step 3: UTP => CTP. Reaction R00571 or R00573. No gene is listed for this step.
Step 4: CTP <=> CDP. ATP + CDP <=> ADP + CTP (R00570, EC 2.7.4.6). Catalysed by nucleoside-diphosphate kinase: ndk.

Guanine ribonucleotide degradation, GMP => Urate (module M00959, partly present):
Step 1: GMP => Guanosine. GMP + H2O <=> Guanosine + Orthophosphate (R01227, EC 3.1.3.5). Catalysed by 5'-nucleotidase: Cp267_1565.
Step 2: Guanosine <=> Guanine. Guanosine + Orthophosphate <=> Guanine + alpha-D-Ribose 1-phosphate (R02147, EC 2.4.2.1). Catalysed by purine-nucleoside phosphorylase: deoD; purine-nucleoside/S-methyl-5'-thioadenosine phosphorylase / adenosine deaminase: Cp267_1446.
Step 3: Guanine => Xanthine. Reaction R01676. No gene is listed for this step.
Step 4: Xanthine => Urate. Reaction R02103 or R02107. No gene is listed for this step.

Further reactions:
AMP => Adenine. AMP + H2O <=> Adenine + D-Ribose 5-phosphate (R00182, EC 3.2.2.4). Catalysed by AMP nucleosidase: amn (Cp267_0072).
Adenine <=> AMP. AMP + Diphosphate <=> Adenine + 5-Phospho-alpha-D-ribose 1-diphosphate (R00190, EC 2.4.2.7). Catalysed by adenine phosphoribosyltransferase: apt (Cp267_1222).
Hypoxanthine => IMP. IMP + Diphosphate <=> Hypoxanthine + 5-Phospho-alpha-D-ribose 1-diphosphate (R01132, EC 2.4.2.8). Catalysed by hypoxanthine phosphoribosyltransferase: hpt (Cp267_1863).
GMP => IMP. IMP + Ammonia + NADP+ <=> GMP + NADPH + H+ (R01134, EC 1.7.1.7). Catalysed by GMP reductase: Cp267_1534.
dGTP => Deoxyguanosine. dGTP + H2O <=> Deoxyguanosine + Triphosphate (R01856, EC 3.1.5.1). Catalysed by dGTPase: dgt (Cp267_1575).
dGMP => Deoxyguanosine. dGMP + H2O <=> Deoxyguanosine + Orthophosphate (R01968, EC 3.1.3.5). Catalysed by 5'-nucleotidase: Cp267_1565.
Deoxyguanosine <=> Guanine. Deoxyguanosine + Orthophosphate <=> Guanine + 2-Deoxy-D-ribose 1-phosphate (R01969, EC 2.4.2.1). Catalysed by purine-nucleoside phosphorylase: deoD.
Guanine => GMP. GMP + Diphosphate <=> Guanine + 5-Phospho-alpha-D-ribose 1-diphosphate (R01229, EC 2.4.2.8). Catalysed by hypoxanthine phosphoribosyltransferase: hpt.
dGMP <=> dGDP. ATP + dGMP <=> ADP + dGDP (R02090, EC 2.7.4.8). Catalysed by guanylate kinase: gmk.
Uracil => UMP. UMP + Diphosphate <=> Uracil + 5-Phospho-alpha-D-ribose 1-diphosphate (R00966, EC 2.4.2.9). Catalysed by uracil phosphoribosyltransferase: upp (Cp267_0489); pyrimidine operon attenuation protein / uracil phosphoribosyltransferase: pyrR (Cp267_1184).
UMP => Uridine. UMP + H2O <=> Uridine + Orthophosphate (R00963, EC 3.1.3.5). Catalysed by 5'-nucleotidase: Cp267_1565.
Uridine => Uracil. Uridine + H2O <=> Uracil + D-Ribose (R01080, EC 3.2.2.3). Catalysed by inosine/uridine nucleosidase: iunH2 (Cp267_1844).
CMP => Cytidine. CMP + H2O <=> Cytidine + Orthophosphate (R00511, EC 3.1.3.5). Catalysed by 5'-nucleotidase: Cp267_1565.
CMP <=> CDP. ATP + CMP <=> ADP + CDP (R00512, EC 2.7.4.25). Catalysed by CMP/dCMP kinase: cmk (Cp267_1020).
Cytidine => Uridine. Cytidine + H2O <=> Uridine + Ammonia (R01878, EC 3.5.4.5). Catalysed by cytidine deaminase: cdd (Cp267_2064).
dUMP => dUDP. ATP + dUMP <=> ADP + dUDP (R02098, EC 2.7.4.9). Catalysed by dTMP kinase: tmk.
dUMP => Deoxyuridine. dUMP + H2O <=> Deoxyuridine + Orthophosphate (R02102, EC 3.1.3.5). Catalysed by 5'-nucleotidase: Cp267_1565.
dCMP => Deoxycytidine. dCMP + H2O <=> Deoxycytidine + Orthophosphate (R01664, EC 3.1.3.5). Catalysed by 5'-nucleotidase: Cp267_1565.
dCMP <=> dCDP. ATP + dCMP <=> ADP + dCDP (R01665, EC 2.7.4.25). Catalysed by CMP/dCMP kinase: cmk.
Deoxycytidine => Deoxyuridine. Deoxycytidine + H2O <=> Deoxyuridine + Ammonia (R02485, EC 3.5.4.5). Catalysed by cytidine deaminase: cdd.
dCTP => dUTP. dCTP + H2O <=> dUTP + Ammonia (R02325, EC 3.5.4.13). Catalysed by dCTP deaminase: dcd (Cp267_2005).
dTMP => Thymidine. dTMP + H2O <=> Thymidine + Orthophosphate (R01569, EC 3.1.3.5). Catalysed by 5'-nucleotidase: Cp267_1565.
Thymidine <=> Thymine. Thymidine + Orthophosphate <=> Thymine + 2-Deoxy-D-ribose 1-phosphate (R01570, EC 2.4.2.4). Catalysed by thymidine phosphorylase: deoA (Cp267_2065).
dTTP => dTMP. dTTP + H2O <=> dTMP + Diphosphate (R11323, EC 3.6.1.-). Catalysed by nucleoside triphosphate pyrophosphatase: maf (Cp267_0503).
Inosine => Hypoxanthine. Inosine + H2O <=> Hypoxanthine + D-Ribose (R01770, EC 3.2.2.2). Catalysed by inosine/uridine nucleosidase: iunH2.
Adenosine <=> Adenine. Adenosine + Orthophosphate <=> Adenine + alpha-D-Ribose 1-phosphate (R01561, EC 2.4.2.1). Catalysed by purine-nucleoside phosphorylase: deoD; purine-nucleoside/S-methyl-5'-thioadenosine phosphorylase / adenosine deaminase: Cp267_1446.
Xanthine => Xanthosine 5'-phosphate. Xanthosine 5'-phosphate + Diphosphate <=> Xanthine + 5-Phospho-alpha-D-ribose 1-diphosphate (R02142, EC 2.4.2.8). Catalysed by hypoxanthine phosphoribosyltransferase: hpt.
Xanthosine 5'-phosphate => Xanthosine. Xanthosine 5'-phosphate + H2O <=> Xanthosine + Orthophosphate (R02719, EC 3.1.3.5). Catalysed by 5'-nucleotidase: Cp267_1565.
Xanthosine <=> Xanthine. Xanthosine + Orthophosphate <=> Xanthine + alpha-D-Ribose 1-phosphate (R02297, EC 2.4.2.1). Catalysed by purine-nucleoside phosphorylase: deoD.
ATP => dATP. ATP + Formate <=> dATP + CO2 + H2O (R11634, EC 1.1.98.6). Catalysed by ribonucleoside-triphosphate reductase (formate): nrdD (Cp267_0345).
GTP => dGTP. GTP + Formate <=> dGTP + CO2 + H2O (R11633, EC 1.1.98.6). Catalysed by ribonucleoside-triphosphate reductase (formate): nrdD.
UTP => UMP. UTP + H2O <=> UMP + Diphosphate (R00662, EC 3.6.1.-). Catalysed by nucleoside triphosphate pyrophosphatase: maf.
UTP => dUTP. UTP + Formate <=> dUTP + CO2 + H2O (R11635, EC 1.1.98.6). Catalysed by ribonucleoside-triphosphate reductase (formate): nrdD.
CTP => CMP. CTP + H2O <=> CMP + Diphosphate (R00515, EC 3.6.1.-). Catalysed by nucleoside triphosphate pyrophosphatase: maf.
CTP => dCTP. CTP + Formate <=> dCTP + CO2 + H2O (R11636, EC 1.1.98.6). Catalysed by ribonucleoside-triphosphate reductase (formate): nrdD.
XTP => Xanthosine 5'-phosphate. XTP + H2O <=> Xanthosine 5'-phosphate + Diphosphate (R02720, EC 3.6.1.66). Catalysed by XTP/dITP diphosphohydrolase: Cp267_1721.
dIDP <=> dITP. ATP + dIDP <=> ADP + dITP (R03530, EC 2.7.4.6). Catalysed by nucleoside-diphosphate kinase: ndk.
dITP => 2'-Deoxyinosine 5'-phosphate. dITP + H2O <=> 2'-Deoxyinosine 5'-phosphate + Diphosphate (R03531, EC 3.6.1.66). Catalysed by XTP/dITP diphosphohydrolase: Cp267_1721.
2'-Deoxyinosine 5'-phosphate => Deoxyinosine. 2'-Deoxyinosine 5'-phosphate + H2O <=> Deoxyinosine + Orthophosphate (R12958, EC 3.1.3.5). Catalysed by 5'-nucleotidase: Cp267_1565.
Deoxyinosine <=> Hypoxanthine. Deoxyinosine + Orthophosphate <=> Hypoxanthine + 2-Deoxy-D-ribose 1-phosphate (R02748, EC 2.4.2.1). Catalysed by purine-nucleoside phosphorylase: deoD.
IDP <=> ITP. ATP + IDP <=> ADP + ITP (R00722, EC 2.7.4.6). Catalysed by nucleoside-diphosphate kinase: ndk.
dAMP <=> dADP. ATP + dAMP <=> ADP + dADP (R01547, EC 2.7.4.3). Catalysed by adenylate kinase: adk.
dAMP => Deoxyadenosine. dAMP + H2O <=> Deoxyadenosine + Orthophosphate (R02088, EC 3.1.3.5). Catalysed by 5'-nucleotidase: Cp267_1565.
Deoxyadenosine => Deoxyinosine. Deoxyadenosine + H2O <=> Deoxyinosine + Ammonia (R02556, EC 3.5.4.4). Catalysed by adenosine deaminase: add.
Deoxyadenosine <=> Adenine. Deoxyadenosine + Orthophosphate <=> Adenine + 2-Deoxy-D-ribose 1-phosphate (R02557, EC 2.4.2.1). Catalysed by purine-nucleoside phosphorylase: deoD.

Modules complete in this genome:
Adenine ribonucleotide biosynthesis, IMP => ADP,ATP (M00049)
Guanine ribonucleotide biosynthesis, IMP => GDP,GTP (M00050)
Deoxyribonucleotide biosynthesis, ADP/GDP/CDP/UDP => dATP/dGTP/dCTP/dUTP (M00053)
Pyrimidine deoxyribonucleotide biosynthesis, UDP => dTTP (M00938)
